One subsystem of Skeletal Muscle ['T3(81403)'] (ACabbia/tissueModels-distance), a genome-scale metabolic model of an organism or community that the file does not name: 11 reactions and 19 genes.
The model file names no subsystems; reactions are grouped by the subsystem or pathway that their identifiers have in BiGG, VMH, KEGG or MetaCyc, so a group may be only a fragment of its pathway.

1. 3-hydroxyacyl-CoA dehydrogenase (acetoacetyl-CoA) (mitochondria), EC 1.1.1.35
   acetoacetyl-CoA(4-) + proton + NADH(2-) ⇌ (S)-3-hydroxybutanoyl-CoA(4-) + NAD(1-)  (mitochondrion)
   Genes: HGNC:4799 or HGNC:4800 or (HGNC:4801 and HGNC:4803)

2. 3-hydroxyacyl-CoA dehydratase (3-hydroxybutanoyl-CoA) (mitochondria), EC 4.2.1.150, 4.2.1.17, 4.2.1.55
   (S)-3-hydroxybutanoyl-CoA(4-) ⇌ crotonoyl-CoA(4-) + water  (mitochondrion)
   Genes: HGNC:3151 or (HGNC:4801 and HGNC:4803) or HGNC:890

3. 3-hydroxyacyl-CoA dehydrogenase (acetoacetyl-CoA) (peroxisome), EC 1.1.1.35
   acetoacetyl-CoA(4-) + proton + NADH(2-) ⇌ (S)-3-hydroxybutanoyl-CoA(4-) + NAD(1-)  (peroxisome)
   Genes: HGNC:3247 or HGNC:5213

4. 3-hydroxyacyl-CoA dehydratase (3-hydroxybutanoyl-CoA) (perioxisome), EC 4.2.1.150, 4.2.1.17, 4.2.1.55
   (S)-3-hydroxybutanoyl-CoA(4-) ⇌ crotonoyl-CoA(4-) + water  (peroxisome)
   Genes: HGNC:3149 or HGNC:3247

5. L-Tryptophan,tetrahydrobiopterin:oxygen oxidoreductase (5-hydroxylating)
   dioxygen + 5,6,7,8-tetrahydrobiopterin + L-tryptophan → 5-hydroxy-L-tryptophan + 4a-hydroxytetrahydrobiopterin  (cytoplasm)
   Genes: HGNC:12008 or HGNC:20692

6. L-Tryptophan:oxygen 2,3-oxidoreductase (decyclizing), EC 1.13.11.11, 1.13.11.52
   dioxygen + L-tryptophan → N-formyl-L-kynurenine  (cytoplasm)
   Genes: HGNC:11708 or HGNC:27269 or HGNC:6059

7. N-Formyl-L-kynurenine amidohydrolase, EC 3.5.1.9
   N-formyl-L-kynurenine + water → L-kynurenine + formate + proton  (cytoplasm)
   Genes: HGNC:20910

8. kynureninase, EC 3.7.1.3
   L-kynurenine + water → L-alanine + anthranilate + proton  (cytoplasm)
   Genes: HGNC:6469

9. N-Formylanthranilate amidohydrolase Tryptophan metabolism EC:3.5.1.9
   water + N-formylanthranilate ⇌ anthranilate + formate + proton  (cytoplasm)
   Genes: HGNC:20910

10. L-Formylkynurenine hydrolase, EC 3.7.1.3
   N-formyl-L-kynurenine + water → L-alanine + proton + N-formylanthranilate  (cytoplasm)
   Genes: HGNC:6469

11. RE2443
   3-hydroxykynurenine-O-beta-D-glucoside + glutathionate(1-) ⇌ glutathionyl-3-hydroxykynurenine glucoside + water  (mitochondrion)
   Genes: HGNC:16906 or HGNC:4643 or HGNC:7061

Genes: HGNC:3151, HGNC:4801, HGNC:4803, HGNC:890, HGNC:3149, HGNC:3247, HGNC:20910, HGNC:4799, HGNC:4800, HGNC:5213, HGNC:6469, HGNC:12008, HGNC:20692, HGNC:11708, HGNC:27269, HGNC:6059, HGNC:16906, HGNC:4643, HGNC:7061

Subsystem: Tryptophan metabolism